Path2Models BMID000000141153: Reactions with no subsystem (part 2 of 4)
Organism: Chlorobium limicola (strain DSM 245 / NBRC 103803)
578 reactions and 373 genes.

reaction | equation | compartment | EC | gene rule | PMID
MNXR64035_i | H(+) + a cis-delta9-3-oxo-C28:1-[acp] + NADPH <-> a cis-delta9-3-hydroxyC28:1-[acp] + NADP(+) | intracellular | 1.1.1.100 | MetaCyc_GHUH_179_MONOMER | -
MNXR64021_i | H(+) + a cis-delta11-3-oxo-C30:1-[acp] + NADPH <-> a cis-delta11-3-hydroxyC30:1-[acp] + NADP(+) | intracellular | 1.1.1.100 | MetaCyc_GHUH_179_MONOMER | -
MNXR64043_i | H(+) + a cis-delta21-3-oxo-C40:1-[acp] + NADPH <-> a cis-delta21-3-hydroxyC40:1-[acp] + NADP(+) | intracellular | 1.1.1.100 | MetaCyc_GHUH_179_MONOMER | -
MNXR64012_i | H(+) + a cis-delta19-3-oxo-C38:1-[acp] + NADPH <-> a cis-delta19-3-hydroxyC38:1-[acp] + NADP(+) | intracellular | 1.1.1.100 | MetaCyc_GHUH_179_MONOMER | -
MNXR64031_i | H(+) + a cis,cis-delta13,25-3-oxo-C44:2-[acp] + NADPH <-> a cis,cis-delta13,25-3-hydroxyC44:2-[acp] + NADP(+) | intracellular | 1.1.1.100 | MetaCyc_GHUH_179_MONOMER | -
MNXR23892_i | H(+) + a 3-oxo-cis-vaccenoyl-[acp] + NADPH <-> a (R)-3-hydroxy-cis-vaccenoyl-[acp] + NADP(+) | intracellular | 1.1.1.100 | MetaCyc_GHUH_179_MONOMER | -
MNXR23893_i | a (R)-3-hydroxy-cis-vaccenoyl-[acp] <-> a cis-vaccen-2-enoyl-[acp] + H2O | intracellular | 4.2.1.59 | - | -
MNXR23894_i | H(+) + a cis-vaccen-2-enoyl-[acp] + NADPH <-> a cis-vaccenoyl-[acp] + NADP(+) | intracellular | - | - | -
MNXR37890_i | H(+) + cis-vaccenate + holo-[acyl-carrier protein] <-> a cis-vaccenoyl-[acp] + H2O | intracellular | 3.1.2.14 | - | -
MNXR5632_i | H(+) + oxalatosuccinate(3-) + NADPH <-> D-threo-isocitrate(3-) + NADP(+) | intracellular | 1.1.1.-, 1.1.1.42 | MetaCyc_GHUH_581_MONOMER | -
MNXR3069_i | D-threo-isocitrate(3-) + NADP(+) <-> CO(2) + 2-oxoglutarate + NADPH | intracellular | 1.1.1.42 | MetaCyc_GHUH_581_MONOMER | -
MNXR19607_i | 2 H(+) + a [2-oxoglutarate dehydrogenase E2 protein] N6-lipoyl-L-lysine + 2-oxoglutarate <-> a [2-oxoglutarate dehydrogenase E2 protein] N6-S-succinyldihydrolipoyl-L-lysine + CO(2) | intracellular | 1.2.4.2 | MetaCyc_GHUH_1409_MONOMER | -
MNXR63852_i | H(+) + a [2-oxoglutarate dehydrogenase E2 protein] N6-dihydrolipoyl-L-lysine + succinyl-CoA <-> CoA + a [2-oxoglutarate dehydrogenase E2 protein] N6-S-succinyldihydrolipoyl-L-lysine | intracellular | 2.3.1.61 | - | -
MNXR20389_i | glycine + a [glycine-cleavage complex H protein] N6-lipoyl-L-lysine <-> a [glycine-cleavage complex H protein] N6-aminomethyldihydrolipoyl-L-lysine + CO(2) | intracellular | 1.4.4.2 | MetaCyc_GHUH_439_MONOMER or MetaCyc_GHUH_175_MONOMER or MetaCyc_GHUH_649_MONOMER | -
MNXR20390_i | a [glycine-cleavage complex H protein] N6-aminomethyldihydrolipoyl-L-lysine + (6S)-5,6,7,8-tetrahydrofolate <-> a [glycine-cleavage complex H protein] N6-dihydrolipoyl-L-lysine + NH4(+) + (6R)-5,10-methylenetetrahydrofolate | intracellular | 2.1.2.10 | MetaCyc_GHUH_439_MONOMER | -
MNXR23378_i | H(+) + NADH(2-) + a [glycine-cleavage complex H protein] N6-lipoyl-L-lysine <-> a [glycine-cleavage complex H protein] N6-dihydrolipoyl-L-lysine + NAD(+) | intracellular | 1.8.1.4 | MetaCyc_GHUH_439_MONOMER or MetaCyc_GHUH_1411_MONOMER or MetaCyc_GHUH_1530_MONOMER | -
MNXR15207_i: 2-Propyn-1-al:NAD+ oxidoreductase | H2O + prop-2-ynal + NAD(+) <-> 2 H(+) + NADH(2-) + propynoate | intracellular | 1.2.1.3 | Clim_2085 | -
MNXR2968_i: L-Histidinol:NAD+ oxidoreductase | 3 H(+) + 2 NADH(2-) + L-histidine zwitterion <-> L-histidinol(1+) + H2O + 2 NAD(+) | intracellular | 1.1.1.23 | Clim_0513 or MetaCyc_GHUH_537_MONOMER | -
MNXR61473_i | H(+) + NADH(2-) + a [lipoyl-carrier protein] N6-lipoyl-L-lysine <-> a [lipoyl-carrier protein] N6-dihydrolipoyl-L-lysine + NAD(+) | intracellular | 1.8.1.4 | MetaCyc_GHUH_1411_MONOMER or MetaCyc_GHUH_1530_MONOMER | -
MNXR22917_i | H(+) + NADH(2-) + a [2-oxoglutarate dehydrogenase E2 protein] N6-lipoyl-L-lysine <-> a [2-oxoglutarate dehydrogenase E2 protein] N6-dihydrolipoyl-L-lysine + NAD(+) | intracellular | 1.8.1.4 | - | -
MNXR24110_i | H(+) + NADH(2-) + a [pyruvate dehydrogenase E2 protein] N6-lipoyl-L-lysine <-> a [pyruvate dehydrogenase E2 protein] N6-dihydrolipoyl-L-lysine + NAD(+) | intracellular | 1.8.1.4 | - | -
MNXR24111_i | CoA + a [pyruvate dehydrogenase E2 protein] N6-S-acetyldihydrolipoyl-L-lysine <-> a [pyruvate dehydrogenase E2 protein] N6-dihydrolipoyl-L-lysine + acetyl-CoA(4-) | intracellular | 2.3.1.12 | - | -
MNXR61851_i | CoA + acetoacetyl-CoA <-> 2 acetyl-CoA(4-) | intracellular | 2.3.1.9 | - | -
MNXR20687_i | acetoacetate + L-3-aminobutanoyl-CoA(3-) <-> acetyl-CoA(4-) + (5S)-5-amino-3-oxohexanoic acid zwitterion | intracellular | - | - | -
MNXR63000_i | H(+) + CoA + H2O + N-acetylglutaminylglutamine <-> acetyl-CoA(4-) + 2 L-glutamine zwitterion | intracellular | - | - | -
MNXR61853_i | CoA + a [methyl-Co(III) corrinoid Fe-S protein] + carbon monoxide <-> acetyl-CoA(4-) + a [Co(I) corrinoid Fe-S protein] | intracellular | 2.3.1.169 | MetaCyc_GHUH_625_MONOMER | -
MNXR63875_i | a biotinylated [BCCP dimer] + malonyl-CoA <-> a carboxylated-biotinylated [BCCP dimer] + acetyl-CoA(4-) | intracellular | 6.4.1.2 | - | -
MNXR63001_i | L-glutamate + N-acetylglutaminylglutamine amide <-> L-glutamine zwitterion + N-acetylglutaminylglutamine | intracellular | - | MetaCyc_GHUH_505_MONOMER or MetaCyc_GHUH_978_MONOMER | -
MNXR36807_i | 1-ammonio-1-deoxy-scyllo-inositol + 2-oxoglutaramate <-> L-glutamine zwitterion + 2D-2,3,5/4,6-pentahydroxycyclohexanone | intracellular | 2.6.1.50 | MetaCyc_GHUH_1418_MONOMER | -
MNXR63614_i | 2 H2O + 2 ATP + 2 L-glutamine zwitterion + cobyrinate <-> 3 H(+) + 2 ADP + 2 L-glutamate + 2 phosphate + cob(II)yrinic acid a,c diamide(4-) | intracellular | 6.3.5.11 | MetaCyc_GHUH_270_MONOMER or MetaCyc_GHUH_720_MONOMER or MetaCyc_GHUH_1301_MONOMER or MetaCyc_GHUH_2105_MONOMER | -
MNXR62101_i | 3 H(+) + flavin mononucleotide + 2 cob(I)yrinate a,c-diamide <-> FMNH2 + 2 cob(II)yrinic acid a,c diamide(4-) | intracellular | 1.16.8.1 | MetaCyc_GHUH_1095_MONOMER | -
MNXR23444_i | H(+) + NADH(2-) + FMNH2 + dioxygen <-> 5,6-dimethylbenzimidazole + D-erythrose 4-phosphate(2-) + unknown + NAD(+) | intracellular | 1.14.99.40 | MetaCyc_GHUH_1095_MONOMER | -
MNXR55548_i: Dihydrolipoamide:NAD+ oxidoreductase | H(+) + NADH(2-) + lipoamide <-> (R)-dihydrolipoamide + NAD(+) | intracellular | 1.8.1.4 | MetaCyc_GHUH_1411_MONOMER or MetaCyc_GHUH_1530_MONOMER | -
MNXR16307_i: 4-(phosphonooxy)threonine:NAD oxidoreductase | NADH(2-) + 3-ammonio-2-oxopropyl phosphate(1-) + CO(2) <-> 4-(phosphonooxy)-L-threonine + NAD(+) | intracellular | 1.1.1.262 | MetaCyc_GHUH_569_MONOMER | -
MNXR26379_i | 2 H(+) + NADH(2-) + urate <-> 9H-xanthine + H2O + NAD(+) | intracellular | 1.17.1.4 | - | -
MNXR8037_i: fluoroacetaldehyde:NAD+ oxidoreductase | H2O + fluoroacetaldehyde + NAD(+) <-> 2 H(+) + NADH(2-) + fluoroacetate | intracellular | 1.2.1.69 | - | -
MNXR22348_i | NADH(2-) + H2O <-> (6S)-6beta-hydroxy-1,4,5,6-tetrahydronicotinamide adenine dinucleotide | intracellular | - | - | -
MNXR22349_i | NADH(2-) + H2O <-> (6R)-6beta-hydroxy-1,4,5,6-tetrahydronicotinamide adenine dinucleotide | intracellular | - | - | -
MNXR37261_i | H2O + NAD(+) + precorrin-3B <-> H(+) + NADH(2-) + precorrin-3A(7-) + dioxygen | intracellular | 1.14.13.83 | - | -
MNXR23954_i | H(+) + NADH(2-) + a trans hexadecenoyl-[acp] <-> a palmitoyl-[acp] + NAD(+) | intracellular | 1.3.1.9 | - | -
RXN3O-1803 | a palmitoyl-[acp] + a malonyl-[acp] <-> a 3-oxo-stearoyl-[acp] + CO(2) + holo-[acyl-carrier protein] | intracellular | - | MetaCyc_GHUH_181_MONOMER | -
MNXR23932_i | H(+) + a 3-oxo-stearoyl-[acp] + NADPH <-> a (R)-3-hydroxystearoyl-[acp] + NADP(+) | intracellular | 1.1.1.100 | - | -
MNXR23933_i | a trans-octadec-2-enoyl-[acp] + H2O <-> a (R)-3-hydroxystearoyl-[acp] | intracellular | 4.2.1.59 | - | -
MNXR20965_i | H(+) + a 3-oxo-cis-Δ7-tetradecenoyl-[acp] + NADPH <-> a 3R-hydroxy cis Δ7-tetradecenoyl-[acp] + NADP(+) | intracellular | 1.1.1.100 | MetaCyc_GHUH_179_MONOMER | -
MNXR20966_i | a 3R-hydroxy cis Δ7-tetradecenoyl-[acp] <-> a trans-Δ3-cis-Δ7-tetradecenoyl-[acp] + H2O | intracellular | 4.2.1.59 | - | -
MNXR20967_i | H(+) + a trans-Δ3-cis-Δ7-tetradecenoyl-[acp] + NADPH <-> a cis-Δ7-tetradecenoyl-[acp] + NADP(+) | intracellular | 1.3.1.10 | - | -
MNXR37316_i | a 3-oxo-cis-Δ9-hexadecenoyl-[acp] + CO(2) + holo-[acyl-carrier protein] <-> a cis-Δ7-tetradecenoyl-[acp] + a malonyl-[acp] | intracellular | 2.3.1.41 | MetaCyc_GHUH_181_MONOMER | -
MNXR64018_i | a cis-delta19-C38:1-[acp] + a malonyl-[acp] <-> a cis-delta21-3-oxo-C40:1-[acp] + CO(2) + holo-[acyl-carrier protein] | intracellular | 2.3.1.41 | MetaCyc_GHUH_181_MONOMER | -
MNXR37880_i | CO(2) + a 3-oxo-hexanoyl-[acp] + holo-[acyl-carrier protein] <-> a butyryl-[acp] + a malonyl-[acp] | intracellular | 2.3.1.41 | MetaCyc_GHUH_181_MONOMER | -
MNXR23948_i | H(+) + NADH(2-) + a crotonyl-[acp] <-> a butyryl-[acp] + NAD(+) | intracellular | 1.3.1.9 | - | -
MNXR63792_i | H(+) + a butyryl-[acp] + malonyl-CoA <-> CoA + CO(2) + a 3-oxo-hexanoyl-[acp] | intracellular | 2.3.1.41 | MetaCyc_GHUH_177_MONOMER or MetaCyc_GHUH_181_MONOMER | -
MNXR23864_i | H(+) + NADPH + a 3-oxo-hexanoyl-[acp] <-> an (R)-3-hydroxyhexanoyl-[acp] + NADP(+) | intracellular | 1.1.1.100 | - | -
MNXR23865_i | H2O + a trans hex-2-enoyl-[acp] <-> an (R)-3-hydroxyhexanoyl-[acp] | intracellular | 4.2.1.59 | - | -
MNXR64091_i | H(+) + a cis,cis-delta19,31-3-oxo-C50:2-[acp] + NADPH <-> a cis,cis-delta19,31-3-hydroxyC50:2-[acp] + NADP(+) | intracellular | 1.1.1.100 | MetaCyc_GHUH_179_MONOMER | -
MNXR64085_i | H(+) + a cis,cis-delta11,29-3-oxo-C48:2-[acp] + NADPH <-> a cis,cis-delta11,29-3-hydroxy C48:2-[acp] + NADP(+) | intracellular | 1.1.1.100 | MetaCyc_GHUH_179_MONOMER | -
MNXR64074_i | H(+) + a cis,cis-delta21,39-3-oxo-C58:2-[acp] + NADPH <-> a cis,cis-delta21,39-3-hydroxyC58:2-[acp] + NADP(+) | intracellular | 1.1.1.100 | MetaCyc_GHUH_179_MONOMER | -
MNXR64040_i | H(+) + a cis,cis-delta7,19-3-oxo-C38:2-[acp] + NADPH <-> a cis,cis-delta7,19-3-hydroxyC38:2-[acp] + NADP(+) | intracellular | 1.1.1.100 | MetaCyc_GHUH_179_MONOMER | -
MNXR21510_i | H(+) + a 3-oxo-pimelyl-[acp] methyl ester + NADPH <-> a 3R-hydroxypimelyl-[acp] methyl ester + NADP(+) | intracellular | 1.1.1.100 | MetaCyc_GHUH_179_MONOMER | -
MNXR21511_i | a 3R-hydroxypimelyl-[acp] methyl ester <-> an enoylpimelyl-[acp] methyl ester + H2O | intracellular | 4.2.1.59 | - | -
MNXR19616_i | H(+) + NADPH + a 3-oxoacyl-[acp] <-> NADP(+) + a (3R)-3-hydroxyacyl-[acyl-carrier protein] | intracellular | 1.1.1.100 | MetaCyc_GHUH_179_MONOMER | -
MNXR19611_i | H2O + a trans-2-enoyl-[acyl-carrier protein] <-> a (3R)-3-hydroxyacyl-[acyl-carrier protein] | intracellular | 4.2.1.59 | - | -
MNXR64024_i | H(+) + a cis,cis-delta5,23-3-oxo-C42:2-[acp] + NADPH <-> a cis,cis-delta5,23-3-hydroxyC42:2-[acp] + NADP(+) | intracellular | 1.1.1.100 | MetaCyc_GHUH_179_MONOMER | -
MNXR64017_i | H(+) + a cis,cis-delta15,33-3-oxo-C52:2-[acp] + NADPH <-> a cis,cis-delta15,33-3-hydroxy C52:2-[acp] + NADP(+) | intracellular | 1.1.1.100 | MetaCyc_GHUH_179_MONOMER | -
MNXR64080_i | H(+) + a cis-delta5-3-oxo-C24:1-[acp] + NADPH <-> a cis-delta5-3-hydroxyC24:1-[acp] + NADP(+) | intracellular | 1.1.1.100 | - | -
MNXR64056_i | H(+) + a cis,cis-delta7,25-3-oxo-C44:2-[acp] + NADPH <-> a cis,cis-delta7,25-3-hydroxyC44:2-[acp] + NADP(+) | intracellular | 1.1.1.100 | MetaCyc_GHUH_179_MONOMER | -
MNXR62742_i | H(+) + NADPH + a 3-oxo-docosapentaenoyl [acp] <-> NADP(+) + 3R-hydroxy-docosapentaenoyl [acp] | intracellular | 1.1.1.100 | - | -
MNXR20969_i | H(+) + a 3-oxo-cis-Δ9-hexadecenoyl-[acp] + NADPH <-> a 3R-hydroxy cis Δ9-hexadecenoyl-[acp] + NADP(+) | intracellular | 1.1.1.100 | - | -
MNXR20970_i | a 3R-hydroxy cis Δ9-hexadecenoyl-[acp] <-> a trans-Δ3-cis-Δ9-hexadecenoyl-[acp] + H2O | intracellular | 4.2.1.59 | - | -
MNXR20971_i | H(+) + a trans-Δ3-cis-Δ9-hexadecenoyl-[acp] + NADPH <-> NADP(+) + a palmitoleoyl-[acp] | intracellular | 1.3.1.10 | - | -
MNXR37888_i | H2O + a palmitoleoyl-[acp] <-> H(+) + holo-[acyl-carrier protein] + palmitoleate | intracellular | 3.1.2.14 | - | -
MNXR64033_i | a cis-delta7-C26:1-[acp] + a malonyl-[acp] <-> a cis-delta9-3-oxo-C28:1-[acp] + CO(2) + holo-[acyl-carrier protein] | intracellular | 2.3.1.41 | MetaCyc_GHUH_181_MONOMER | -
MNXR64084_i | a cis-delta15-C34:1-[acp] + a malonyl-[acp] <-> a cis-delta17-3-oxo-C36:1-[acp] + CO(2) + holo-[acyl-carrier protein] | intracellular | 2.3.1.41 | MetaCyc_GHUH_181_MONOMER | -
MNXR64086_i | H(+) + a cis-delta17-3-oxo-C36:1-[acp] + NADPH <-> a cis-delta17-3-hydroxyC36:1-[acp] + NADP(+) | intracellular | 1.1.1.100 | - | -
MNXR62733_i | H(+) + NADPH + 3-oxo-eicosatrienoyl-CoA <-> NADP(+) + 3-hydroxy-eicosatrienoyl-CoA | intracellular | 1.1.1.100 | MetaCyc_GHUH_179_MONOMER | -
MNXR23861_i | H(+) + NADPH + an acetoacetyl-[acp] <-> NADP(+) + a (R)-3-hydroxybutanoyl-[acp] | intracellular | 1.1.1.100 | MetaCyc_GHUH_179_MONOMER | -
MNXR20006_i | H2O + a crotonyl-[acp] <-> a (R)-3-hydroxybutanoyl-[acp] | intracellular | 4.2.1.59 | - | -
MNXR62989_i | H(+) + NADPH + 3-oxo-docosapentaenoyl-CoA <-> NADP(+) + 3-hydroxy-docosapentaenoyl-CoA | intracellular | 1.1.1.100 | MetaCyc_GHUH_179_MONOMER | -
MNXR2261_i: reduced-riboflavin:NADP+ oxidoreductase | 2 H(+) + riboflavin + NADPH <-> H(+) + reduced riboflavin + NADP(+) | intracellular | 1.5.1.30, 1.5.1.41 | MetaCyc_GHUH_46_MONOMER | -
MNXR32099_i | H(+) + NADPH + precorrin-6A <-> NADP(+) + precorrin-6B | intracellular | 1.3.1.54 | - | -
MNXR1262_i | H(+) + cobalt-precorrin-6A + NADPH <-> cobalt-precorrin-6B + NADP(+) | intracellular | - | - | -
MNXR17541_i | H(+) + S-adenosyl-L-homocysteine + cobalt-precorrin-7 <-> S-adenosyl-L-methionine + cobalt-precorrin-6B | intracellular | 2.1.1.- | MetaCyc_GHUH_1043_MONOMER | -
MNXR6043_i | S-adenosyl-L-homocysteine + precorrin-2(7-) <-> S-adenosyl-L-methionine + precorrin-1(8-) | intracellular | 2.1.1.107 | MetaCyc_GHUH_737_MONOMER | -
MNXR5475_i: S-adenosyl-L-methionine:uroporphyrinogen-III C-methyltransferase | H(+) + S-adenosyl-L-homocysteine + precorrin-1(8-) <-> S-adenosyl-L-methionine + uroporphyrinogen III(8-) | intracellular | 2.1.1.107 | MetaCyc_GHUH_39_MONOMER or MetaCyc_GHUH_736_MONOMER | -
MNXR5286_i | H(+) + 2 S-adenosyl-L-homocysteine + precorrin-2(7-) <-> 2 S-adenosyl-L-methionine + uroporphyrinogen III(8-) | intracellular | 2.1.1.107 | MetaCyc_GHUH_39_MONOMER | -
MNXR57577_i | 3 H(+) + 5'-deoxyadenosine + formate + L-methionine zwitterion + 4-amino-2-methyl-5-phosphonatomethylpyrimidine(2-) + carbon monoxide <-> S-adenosyl-L-methionine + 5-amino-1-(5-phosphonato-D-ribosyl)imidazol-3-ium | intracellular | 4.1.99.17 | MetaCyc_GHUH_1714_MONOMER | -
MNXR62389_i | S-adenosyl-L-homocysteine + malonyl-CoA methyl ester <-> S-adenosyl-L-methionine + malonyl-CoA | intracellular | 2.1.1.197 | - | -
MNXR63796_i | H(+) + a dodecanoyl-[acp] + malonyl-CoA <-> CoA + CO(2) + a 3-oxo-myristoyl-[acp] | intracellular | 2.3.1.41 | MetaCyc_GHUH_177_MONOMER or MetaCyc_GHUH_181_MONOMER | -
MNXR62231_i | 2-Hydroxymuconate semialdehyde + CO(2) <-> H(+) + H(+) + 2-hydroxy-5-carboxymuconate-6-semialdehyde | intracellular | - | - | -
MNXR9219_i | 2 H(+) + S-adenosyl-L-methionine + cobalt-precorrin-7 <-> CO(2) + S-adenosyl-L-homocysteine + cobalt-precorrin-8x | intracellular | 2.1.1.196 | MetaCyc_GHUH_1043_MONOMER | -
MNXR37818_i | cobalt-precorrin-8x <-> cobyrinate | intracellular | - | MetaCyc_GHUH_1042_MONOMER | -
MNXR32316_i | H(+) + S-adenosyl-L-homocysteine + acetate + precorrin-6A <-> precorrin-5(8-) + S-adenosyl-L-methionine + H2O | intracellular | 2.1.1.152 | - | -
MNXR9218_i | 2 H(+) + S-adenosyl-L-homocysteine + cobalt-precorrin-6A <-> S-adenosyl-L-methionine + cobalt-precorrin-5B | intracellular | 2.1.1.195 | - | -
MNXR9226_i | H2O + cobalt-precorrin-5A <-> H(+) + cobalt-precorrin-5B + acetaldehyde | intracellular | 3.7.1.12 | MetaCyc_GHUH_1044_MONOMER | -
MNXR8202_i: fluoroacetaldehyde:L-threonine aldehydetransferase | 4-fluoro-L-threonine zwitterion + acetaldehyde <-> L-threonine zwitterion + fluoroacetaldehyde | intracellular | 2.2.1.8 | - | -
MNXR1047_i | 2 H2O + acetaldehyde <-> hydrogen peroxide + ethanol | intracellular | 1.11.1.6 | MetaCyc_GHUH_141_MONOMER | -
MNXR23435_i | ethanol + phosphate <-> ethyl phosphate(2-) + H2O | intracellular | 3.1.3.1 | MetaCyc_GHUH_1863_MONOMER or MetaCyc_GHUH_2498_MONOMER | -
MNXR19333_i | nitroethane + dioxygen <-> nitrite + acetaldehyde + MNXM9214_i | intracellular | 1.13.12.16 | MetaCyc_GHUH_1987_MONOMER | -
MNXR62049_i | nitrite + ferricytochrome <-> nitrate + ferrocytochrome | intracellular | 1.9.6.1 | MetaCyc_GHUH_731_MONOMER | -
MNXR52426_i | 2 H(+) + nitrite + H2O + a menaquinone <-> 2 H(+) + nitrate + a menaquinol | intracellular | 1.7.5.1 | MetaCyc_GHUH_731_MONOMER | -
MNXR63898_i | 2 H(+) + H2 + a menaquinone <-> 2 H(+) + a menaquinol | intracellular | 1.12.99.6 | MetaCyc_GHUH_886_MONOMER or MetaCyc_GHUH_2143_MONOMER or MetaCyc_GHUH_2146_MONOMER or MetaCyc_GHUH_885_MONOMER | -
MNXR52112_i | succinate(2-) + a menaquinone <-> a menaquinol + fumarate(2-) | intracellular | 1.3.5.4 | MetaCyc_GHUH_2492_MONOMER | -
MNXR52452_i | a menaquinol + oxaloacetate <-> a menaquinone + (S)-malate | intracellular | 1.1.5.4 | - | -
MNXR63934_i | protoporphyrinogen(2-) + 3 a menaquinone <-> 3 a menaquinol + Protoporphyrin | intracellular | 1.3.5.3 | - | -
MNXR37177_i | a quinone + (S)-malate <-> a quinol + oxaloacetate | intracellular | 1.1.5.4 | MetaCyc_GHUH_1758_MONOMER | -
MNXR1171_i: citrate oxaloacetate-lyase (forming acetate from the pro-S carboxymethyl group of citrate) | citrate <-> acetate + oxaloacetate | intracellular | 4.1.3.6 | Clim_1044 or Clim_1231 or Clim_1232 or Clim_2042 | -
MNXR15807_i: O3-acetyl-L-serine:thiosulfate 2-amino-2-carboxyethyltransferase (reducing, L-cysteine-forming) | H(+) + thioredoxin + trioxidosulfanidosulfate(1-) + O-acetyl-L-serine zwitterion <-> thioredoxin disulfide + acetate + L-cysteine zwitterion + HSO(3)(-) | intracellular | 2.5.1.47, 2.5.1.49, 4.2.99.8 | Clim_2176 or Clim_0668 or Clim_1825 | -
MNXR585_i: O-acetyl-L-homoserine:methanethiol 3-amino-3-carboxypropyltransferase | H(+) + acetate + L-methionine zwitterion <-> methanethiol + O-acetyl-L-homoserine zwitterion | intracellular | 2.5.1.49, 4.2.99.10 | MetaCyc_GHUH_696_MONOMER or MetaCyc_GHUH_1871_MONOMER | -
RXN-14007 | 1-methylthio-xylulose 5-phosphate: C6H11O7PS + 2 H(+) <-> 1-deoxy-D-xylulose 5-phosphate(2-) + methanethiol | intracellular | - | - | -
MNXR17318_i: R07464 | 4-methyl-5-(2-phosphonatooxyethyl)thiazole(2-) <-> C15815 + 1-deoxy-D-xylulose 5-phosphate(2-) + L-tyrosine zwitterion | intracellular | - | Clim_0665 or Clim_0664 | -
MNXR17319_i: R07465 | 2-iminoacetate + C15815 + L-tyrosine zwitterion <-> 4-methyl-5-(2-phosphonatooxyethyl)thiazole(2-) | intracellular | - | Clim_0665 | -
MNXR24802_i | 2-iminoacetate + 1-deoxy-D-xylulose 5-phosphate(2-) + a thiocarboxy-adenylated-[ThiS-Protein] <-> a ThiS sulfur-carrier protein + 2 H2O + (R,Z)- 2-(2-carboxy-4-methylthiazol-5(2H)-ylidene)ethyl phosphate | intracellular | 2.8.1.10 | MetaCyc_GHUH_693_MONOMER | -
MNXR24017_i | diphosphate(3-) + a carboxy-adenylated-[ThiS sulfur-carrier protein] <-> a ThiS sulfur-carrier protein + ATP | intracellular | 2.7.7.73 | - | -
MNXR62641_i | 2 H(+) + 2-Methyl-4-amino-5-hydroxymethylpyrimidine diphosphate + (R,Z)- 2-(2-carboxy-4-methylthiazol-5(2H)-ylidene)ethyl phosphate <-> diphosphate(3-) + CO(2) + thiamine(1+) monophosphate(2-) | intracellular | 2.5.1.3 | MetaCyc_GHUH_1439_MONOMER | -
MNXR62640_i | 2 H(+) + 2-Methyl-4-amino-5-hydroxymethylpyrimidine diphosphate + 2-(2-carboxy-4-methylthiazol-5-yl)ethyl phosphate <-> diphosphate(3-) + CO(2) + thiamine(1+) monophosphate(2-) | intracellular | 2.5.1.3 | MetaCyc_GHUH_1439_MONOMER | -
MNXR24112_i | H(+) + pyruvate + a [pyruvate dehydrogenase E2 protein] N6-lipoyl-L-lysine <-> CO(2) + a [pyruvate dehydrogenase E2 protein] N6-S-acetyldihydrolipoyl-L-lysine | intracellular | 1.2.4.1 | - | -
MNXR62612_i | Thiamine diphosphate + a [pyruvate dehydrogenase E2 protein] N6-S-acetyldihydrolipoyl-L-lysine <-> a [pyruvate dehydrogenase E2 protein] N6-lipoyl-L-lysine + 2-Hydroxyethyl-ThPP | intracellular | - | - | -
MNXR56370_i: 2-Acetolactate pyruvate-lyase (carboxylating) | pyruvate + 2-Hydroxyethyl-ThPP <-> H(+) + 2-acetyllactate + Thiamine diphosphate | intracellular | 2.2.1.6 | Clim_0740 or Clim_0741 | -
MNXR57101_i | H(+) + AMP + Thiamine diphosphate <-> ATP + thiamine(1+) | intracellular | 2.7.6.2 | - | -
MNXR5047_i | H2O + thiamine(1+) monophosphate(2-) <-> thiamine(1+) + phosphate | intracellular | 3.1.3.2 | MetaCyc_GHUH_2286_MONOMER or MetaCyc_GHUH_631_MONOMER | -
MNXR61625_i | CoA + 2-oxoglutarate + NAD(+) <-> NADH(2-) + CO(2) + succinyl-CoA | intracellular | - | MetaCyc_GHUH_1410_MONOMER | -
MNXR64188_i | H(+) + CoA + succinate(2-) + GTP <-> GDP(2-) + phosphate + succinyl-CoA | intracellular | 6.2.1.4 | MetaCyc_GHUH_354_MONOMER | -
MNXR64187_i | ADP + phosphate + succinyl-CoA <-> CoA + succinate(2-) + ATP | intracellular | 6.2.1.5 | MetaCyc_GHUH_354_MONOMER or MetaCyc_GHUH_1262_MONOMER or MetaCyc_GHUH_1991_MONOMER | -
MNXR15065_i: R02508 | H(+) + succinate(2-) + cystathionine <-> L-cysteine zwitterion + O-succinyl-L-homoserinate(1-) | intracellular | 2.5.1.48 | Clim_0667 | -
MNXR24160_i | L-cysteine zwitterion + an L-cysteine desulfurase <-> L-alanine zwitterion + an [L-cysteine desulfurase]-S-sulfanyl-L-cysteine | intracellular | 2.8.1.7 | - | -
MNXR22178_i | a carboxy-adenylated small subunit of molybdopterin synthase + an [L-cysteine desulfurase]-S-sulfanyl-L-cysteine <-> a thiocarboxylated small subunit of molybdopterin synthase + AMP + an L-cysteine desulfurase | intracellular | 2.8.1.11 | - | -
MNXR63500_i | 2 a small subunit of molybdopterin synthase + molybdopterin(3-) <-> 2 a thiocarboxylated small subunit of molybdopterin synthase + precursor Z + H2O | intracellular | 2.8.1.12 | - | -
MNXR9544_i | diphosphate(3-) + precursor Z <-> GTP | intracellular | 4.1.99.18 | MetaCyc_GHUH_2359_MONOMER | -
MNXR22265_i | AMP + an L-cysteine desulfurase + a thiocarboxy-adenylated-[ThiS-Protein] <-> an [L-cysteine desulfurase]-S-sulfanyl-L-cysteine + a carboxy-adenylated-[ThiS sulfur-carrier protein] | intracellular | - | - | -
MNXR24016_i | a ThiI sulfur-carrier protein + AMP + a thiocarboxy-adenylated-[ThiS-Protein] <-> a [ThiI sulfur-carrier protein]-S-sulfanylcysteine + a carboxy-adenylated-[ThiS sulfur-carrier protein] | intracellular | - | - | -
MNXR49832_i | L-cysteine zwitterion + a [ThiI sulfur-carrier protein]-L-cysteine <-> a [ThiI sulfur-carrier protein]-S-sulfanylcysteine + L-alanine zwitterion | intracellular | 2.8.1.7 | MetaCyc_GHUH_2224_MONOMER | -
MNXR61980_i | CoA + O-succinyl-L-homoserinate(1-) <-> L-homoserine zwitterion + succinyl-CoA | intracellular | 2.3.1.46 | - | -
MNXR64155_i | acetoacetate + succinyl-CoA <-> succinate(2-) + acetoacetyl-CoA | intracellular | 2.8.3.5 | - | -
MNXR61623_i | acetoacetate + butanoyl-CoA <-> butyrate + acetoacetyl-CoA | intracellular | 2.8.3.9 | - | -
MNXR64196_i | H2O + (S)-2,3,4,5-tetrahydrodipicolinate(2-) + succinyl-CoA <-> CoA + L-2-succinylamino-6-oxoheptanedioate(3-) | intracellular | 2.3.1.117 | MetaCyc_GHUH_19_MONOMER | -
MNXR62033_i | (R)-methylmalonyl-CoA <-> succinyl-CoA | intracellular | 5.4.99.2 | MetaCyc_GHUH_898_MONOMER or MetaCyc_GHUH_899_MONOMER | -
MNXR55661_i: Itaconate:CoA ligase (GDP-forming) | H(+) + CoA + itaconate(2-) + GTP <-> itaconyl-CoA(5-) + GDP(2-) + phosphate | intracellular | 6.2.1.4 | MetaCyc_GHUH_354_MONOMER | -
MNXR63988_i | H2O + dGDP + an oxidized NrdH glutaredoxin-like protein <-> GDP(2-) + a reduced NrdH glutaredoxin-like protein | intracellular | 1.17.4.- | - | -
MNXR63986_i | UDP + a reduced NrdH glutaredoxin-like protein <-> H2O + dUDP + an oxidized NrdH glutaredoxin-like protein | intracellular | 1.17.4.- | - | -
MNXR62119_i | CDP + an oxidized NrdH glutaredoxin-like protein <-> H2O + dCDP + a reduced NrdH glutaredoxin-like protein | intracellular | 1.17.4.- | - | -
MNXR63987_i | H2O + dADP + an oxidized NrdH glutaredoxin-like protein <-> ADP + a reduced NrdH glutaredoxin-like protein | intracellular | 1.17.4.- | - | -
MNXR55552_i | H(+) + guanosine 3',5'-bis(diphosphate) + AMP <-> ATP + GDP(2-) | intracellular | 2.7.6.5 | MetaCyc_GHUH_434_MONOMER | -
MNXR61591_i | H(+) + a dolichyl phosphate + GDP-alpha-D-mannose <-> GDP(2-) + a dolichyl β-D-mannosyl phosphate | intracellular | 2.4.1.83 | MetaCyc_GHUH_197_MONOMER | -
MNXR55423_i: R09094 | H(+) + formate <-> CO(2) + H2 | intracellular | - | MetaCyc_GHUH_2451_MONOMER | -
MNXR63788_i | H(+) + a palmitoyl-[acp] + malonyl-CoA <-> a 3-oxo-stearoyl-[acp] + CoA + CO(2) | intracellular | 2.3.1.41 | MetaCyc_GHUH_177_MONOMER or MetaCyc_GHUH_181_MONOMER | -
MNXR36837_i | CO(2) + a 3-oxoacyl-[acp] + holo-[acyl-carrier protein] <-> a 2,3,4-saturated fatty acyl-[acp] + a malonyl-[acp] | intracellular | 2.3.1.41 | MetaCyc_GHUH_181_MONOMER | -
MNXR20330_i | H(+) + NADH(2-) + a trans-2-enoyl-[acyl-carrier protein] <-> a 2,3,4-saturated fatty acyl-[acp] + NAD(+) | intracellular | 1.3.1.9 | - | -
MNXR20331_i | H(+) + a trans-2-enoyl-[acyl-carrier protein] + NADPH <-> NADP(+) + a 2,3,4-saturated fatty acyl-[acp] | intracellular | 1.3.1.10 | - | -
MNXR24132_i | H(+) + a trans-Δ3-cis-Δ5-dodecenoyl-[acp] + NADPH <-> a cis-Δ5-dodecenoyl-[acp] + NADP(+) | intracellular | 1.3.1.10 | - | -
MNXR37315_i | a 3-oxo-cis-Δ7-tetradecenoyl-[acp] + CO(2) + holo-[acyl-carrier protein] <-> a cis-Δ5-dodecenoyl-[acp] + a malonyl-[acp] | intracellular | 2.3.1.41 | MetaCyc_GHUH_177_MONOMER or MetaCyc_GHUH_181_MONOMER | -
MNXR64009_i | a cis-delta17-C36:1-[acp] + a malonyl-[acp] <-> a cis-delta19-3-oxo-C38:1-[acp] + CO(2) + holo-[acyl-carrier protein] | intracellular | 2.3.1.41 | MetaCyc_GHUH_181_MONOMER | -
MNXR64020_i | a cis-delta11-3-oxo-C30:1-[acp] + CO(2) + holo-[acyl-carrier protein] <-> a cis-delta9-C28:1-[acp] + a malonyl-[acp] | intracellular | 2.3.1.41 | MetaCyc_GHUH_181_MONOMER | -
MNXR64045_i | a cis-delta5-C24:1-[acp] + a malonyl-[acp] <-> a cis-delta7-3-oxo-C26:1-[acp] + CO(2) + holo-[acyl-carrier protein] | intracellular | 2.3.1.41 | MetaCyc_GHUH_181_MONOMER | -